Tryptophan metabolism in Peptoniphilus senegalensis JC140
Subsystem of 1033744.3 (emmamglass/ProbioticsAndWomensHealth), a genome-scale metabolic model of Peptoniphilus senegalensis JC140. It holds 7 reactions and 9 genes.
The model file names no subsystems; reactions are grouped by the subsystem or pathway that their identifiers have in BiGG, VMH, KEGG or MetaCyc, so a group may be only a fragment of its pathway.
The model names genes by KEGG entries, such as phar:NCTC13077_00186. These are probably homologs, not this organism's own genes.

1. 5-Hydroxyindoleacetaldehyde:NAD+ oxidoreductase, EC 1.2.1.3
   5-Hydroxyindoleacetaldehyde + H2O + NAD <-> 5-Hydroxyindoleacetate + NADH + 2 H+  (cytosol)
   Genes: phar:NCTC13077_00186

2. Indole-3-acetaldehyde:NAD+ oxidoreductase, EC 1.2.1.3
   Indoleacetaldehyde + H2O + NAD <-> Indoleacetate + NADH + 2 H+  (cytosol)
   Genes: phar:NCTC13077_00186

3. 3-Indoleacetonitrile aminohydrolase, EC 3.5.5.1
   3-Indoleacetonitrile + 2 H2O <-> NH3 + Indoleacetate  (cytosol)
   Genes: ful:C4N20_08085

4. Indole Acetamide Hydrolase, EC 3.5.1.4
   Indole-3-acetamide + H2O -> NH3 + Indoleacetate  (cytosol)
   Genes: lagg:B0E33_10030 or pbd:PBOR_08270 or pjd:Pjdr2_0528

5. L-Tryptophan Indole-Lyase (Deaminating; Pyruvate-Forming), EC 4.1.99.1
   L-Tryptophan + H2O <-> indol + NH3 + Pyruvate  (cytosol)
   Genes: fpd:CTM68_07980

6. 2-Aminomuconate Aminohydrolase, EC 3.5.99.5
   o-Aminomuconate + H2O -> 4-Oxalocrotonate + NH3  (cytosol)
   Genes: mmai:sS8_3505

7. Hydorogen-peroxide:hydrogen-peroxide oxidoreductase, EC 1.11.1.21, 1.11.1.6
   2 3-Hydroxyanthranilate + 4 O2 -> 2 O2- + Cinnavalininate + 2 H2O2 + 2 H+  (cytosol)
   Genes: rsa:RSal33209_0845 or phar:NCTC13077_00311

Genes: phar:NCTC13077_00186, lagg:B0E33_10030, pbd:PBOR_08270, pjd:Pjdr2_0528, fpd:CTM68_07980, mmai:sS8_3505, rsa:RSal33209_0845, phar:NCTC13077_00311, ful:C4N20_08085